One subsystem of AGORA2 Escherichia coli B41, a genome-scale metabolic model of Escherichia coli B41, version 2.01: 8 reactions and 17 genes.

- Acetyl-CoA + L-glutamate → N-acetyl-L-glutamate(2-) + CoA + H+ in the cytosol. N-acetylglutamate synthase (EC 2.3.1.1), encoded by 869694.4.2591_1.peg.
- N(2)-acetyl-L-ornithine + H2O ⇌ Acetate + Ornithine in the cytosol. Acetylornithine deacetylase, reversible (EC 3.5.1.14, 3.5.1.16), encoded by 869694.4.1497_10.peg or 869694.4.2430.peg or 869694.4.3264.peg or 869694.4.873.peg.
- L-arginine + Glycine ⇌ guanidinoacetic acid + Ornithine in the cytosol. Glycine Amidinotransferase, Cytosolic (EC 2.1.4.1), encoded by ECB41_RS12760 or ECB41_RS21360 or ECB41_RS03025 or WP_000130189.1 or ECB41_RS00665.
- Carbamoyl phosphate + Ornithine ⇌ L-citrulline + H+ + phosphate in the cytosol. ornithine carbamoyltransferase (EC 2.1.3.3), encoded by 869694.4.4609_21.peg.
- H+ + Ornithine → CO2 + Putrescine in the cytosol. Ornithine Decarboxylase (EC 4.1.1.17), encoded by (ECB41_RS10235 or WP_001326492.1) or (ECB41_RS10865 or WP_001120711.1).
- S-Adenosylmethioninamine + Putrescine → 5-Methylthioadenosine + H+ + Spermidine in the cytosol. Spermidine Synthase (EC 2.5.1.16), encoded by ECB41_RS00135.
- 2-acetamido-5-oxopentanoate + NADP+ + phosphate ⇌ N-acetyl-L-gamma-glutamyl phosphate(3-) + H+ + NADPH in the cytosol. N-acetyl-g-glutamyl-phosphate reductase (EC 1.2.1.38), encoded by 869694.4.4298_5.peg.
- L-Glutamate 5-semialdehyde → 1-Pyrroline-5-carboxylate + H2O + H+ in the cytosol. L-Glutamate 5-Semialdehyde Dehydratase (Spontaneous), no gene assigned.

Genes: 869694.4.2591_1.peg, 869694.4.1497_10.peg, 869694.4.2430.peg, 869694.4.3264.peg, 869694.4.873.peg, 869694.4.4298_5.peg, ECB41_RS12760, ECB41_RS21360, ECB41_RS03025, WP_000130189.1, ECB41_RS00665, 869694.4.4609_21.peg, ECB41_RS10235, WP_001326492.1, ECB41_RS10865, WP_001120711.1, ECB41_RS00135

Subsystem: Urea cycle